One subsystem of Recon3D (draeger-lab/ModelPolisher), a genome-scale metabolic model of Homo sapiens: 32 reactions and 31 genes.

reaction | equation | compartment | EC | gene rule | PMID
N-Acetylgalactosamine Kinase | ATP + N-Acetyl-D-Galactosamine → H+ + ADP + N-Acetyl-D-Galactosamine 1-Phosphate | cytosol | 2.7.1.157, 2.7.1.162 | - | -
UDP-N-Acetylgalactosamine Diphosphorylase | H+ + N-Acetyl-D-Galactosamine 1-Phosphate + Uridine-5'-TrIphosphate → Diphosphate + Uridine-5'-Diphosphate-N-Acetyl-D-Galactosamine | cytosol | 2.7.7.83 | - | -
UDP-N-Acetylglucosamine 4-Epimerase | Uridine-5'-Diphosphate-N-Acetyl-Alpha-D-Glucosamine ⇌ Uridine-5'-Diphosphate-N-Acetyl-D-Galactosamine | cytosol | 5.1.3.7 | GALE or GALE | -
N-Acetylgalactosamine Kinase (ITP) | N-Acetyl-D-Galactosamine + Iinosine-5'-Triphosphate → H+ + N-Acetyl-D-Galactosamine 1-Phosphate + Inosine-5'-Diphosphate | cytosol | - | - | -
N-Acetylneuraminate 9-Phosphate Pyruvate-Lyase (Pyruvate-Phosphorylating) | H2O + Phosphoenolpyruvate + D-Mannose 6-Phosphate → Orthophosphate + 2-Keto-3-Deoxy-D-Glycero-D-Galactononic Acid 9-Phosphate | cytosol | 2.5.1.56 | NANS | 10749855
2-Keto-3Deoxy-D-Glycero-D-Galactononic Acid Phosphohydrolase | H2O + 2-Keto-3-Deoxy-D-Glycero-D-Galactononic Acid 9-Phosphate → Orthophosphate + 2-Keto-3-Deoxy-D-Glycero-D-Galactononic Acid | cytosol | - | - | -
Chitinase | 2 H2O + Chitin → 3 N-Acetyl-D-Glucosamine | cytosol | 3.2.1.14 | CHIA or MANSC1 or CHIT1 | 11085997
N-Acetylglucosamine Kinase | ATP + N-Acetyl-D-Glucosamine → H+ + ADP + N-Acetyl-D-Glucosamine 6-Phosphate | cytosol | 2.7.1.59 | NAGK | 10824116
Phosphoacetylglucosamine Mutase | N-Acetyl-D-Glucosamine 6-Phosphate ⇌ N-Acetyl-D-Glucosamine 1-Phosphate | cytosol | 5.4.2.3 | PGM3 | 11004509
UDP-N-Acetylglucosamine Diphosphorylase | H+ + N-Acetyl-D-Glucosamine 1-Phosphate + Uridine-5'-TrIphosphate → Diphosphate + Uridine-5'-Diphosphate-N-Acetyl-Alpha-D-Glucosamine | cytosol | 2.7.7.23 | UAP1 or UAP1L1 | 9603950
UDP-N-Acetyl-D-Glucosamine 2-Epimerase (Hydrolysis) | H2O + Uridine-5'-Diphosphate-N-Acetyl-Alpha-D-Glucosamine → H+ + Uridine Diphosphate + N-Acetyl-D-Mannosamine | cytosol | 5.1.3.14 | GNE | 10330343, 10431835
N-Acetylneuraminate Lyase (Reversible) | N-Acetylneuraminate ⇌ Pyruvate + N-Acetyl-D-Mannosamine | cytosol | 4.1.3.3 | - | -
N-Acetyl-D-Mannosamine Kinase | ATP + N-Acetyl-D-Mannosamine → H+ + ADP + N-Acetyl-D-Mannosamine 6-Phosphate | cytosol | 2.7.1.60 | GNE or NAGK | 10330343, 10431835, 11308027
N-Acetylneuraminate 9-Phosphate Pyruvate-Lyase (Pyruvate-Phosphorylating) | H2O + N-Acetyl-D-Mannosamine 6-Phosphate + Phosphoenolpyruvate → Orthophosphate + N-Acetylneuraminate 9-Phosphate | cytosol | 2.5.1.56 | NANS | 10749855
N-Acetylneuraminate 9-Phosphate Phosphohydrolase | H2O + N-Acetylneuraminate 9-Phosphate → Orthophosphate + N-Acetylneuraminate | cytosol | 3.1.3.29 | NANP or ACP5 or ACP6 | -
CMP Sialic Acid Synthase | N-Acetylneuraminate + Cytidine-5'-Triphosphate → Diphosphate + Cytidine-5'-Monophosphate-N-Acetyl-Beta-Neuraminate | cytosol | 2.7.7.43 | CMAS | 9689047
N-Acetylglucosamine 2-Epimerase | N-Acetyl-D-Glucosamine ⇌ N-Acetyl-D-Mannosamine | cytosol | 5.1.3.8 | RENBP | 12499362
N-Acetylglucosamine-6-Phosphate Deacetylase | H2O + N-Acetyl-D-Glucosamine 6-Phosphate → D-Glucosamine-6-Phosphate + Acetate | cytosol | 3.5.1.25 | AMDHD2 | -
N-Acetylglucosamine-6-Phosphate Synthase | Acetyl Coenzyme A + D-Glucosamine-6-Phosphate → H+ + CoA + N-Acetyl-D-Glucosamine 6-Phosphate | cytosol | 2.3.1.4 | GNPNAT1 | -
Glucosamine-6-Phosphate Deaminase | H2O + D-Glucosamine-6-Phosphate → Ammonium + D-Fructose 6-Phosphate | cytosol | 3.5.99.6 | GNPDA2 or GNPDA1 | 9714720
Glutamine-Fructose-6-Phosphate Transaminase | L-Glutamine + D-Fructose 6-Phosphate → L-Glutamate + D-Glucosamine-6-Phosphate | cytosol | 2.6.1.16 | GFPT1 or GFPT2 | 10198162, 11842094, 1460020
Chitinase, Extracellular | 2 H2O + Chitin → 3 N-Acetyl-D-Glucosamine | extracellular space | 3.2.1.14 | CHIA | 11085997
CMP Sialic Acid Synthase, Nuclear | N-Acetylneuraminate + Cytidine-5'-Triphosphate → Cytidine-5'-Monophosphate-N-Acetyl-Beta-Neuraminate + Diphosphate | nucleus | 2.7.7.43 | CMAS | 9689047
Hexokinase (D-Glucosamine:ATP) | ATP + D-Glucosamine → H+ + ADP + D-Glucosamine-6-Phosphate | cytosol | 2.7.1.1 | GCK or HK2 or HK1 or GCK or HKDC1 or HK1 or GCK or HK1 or HK1 or HK3 or HK1 | -
UDP-N-Acetyl-D-Glucosamine 2-Epimerase | H2O + Uridine-5'-Diphosphate-N-Acetyl-Alpha-D-Glucosamine → H+ + Uridine Diphosphate + N-Acetyl-D-Mannosamine | endoplasmic reticulum | 5.1.3.14 | GNE | 10431835, 15748884, 3740419, 4337336, 5063602, 5417402, 9305887, 9305888
Hexokinase | Iinosine-5'-Triphosphate + D-Glucosamine → H+ + Inosine-5'-Diphosphate + D-Glucosamine-6-Phosphate | cytosol | 2.7.1.1 | HK1 or HK2 or HK3 | 16906315, 7061426, 7150652, 8717435
Hexokinase | Deoxyadenosine Triphosphate + D-Glucosamine → H+ + D-Glucosamine-6-Phosphate + Deoxyadenosine Diphosphate | cytosol | 2.7.1.1 | HK1 or HK2 or HK3 | 16906315, 7061426, 7150652, 8717435
GDP-L-Fucose:NADP+ 4-Oxidoreductase (3, 5-Epimerizing) | H+ + NADH + Guanosine-5'-Diphosphate-4-Dehydro-6-Deoxy-Alpha-D-Mannose → NAD+ + Guanosine-5'-Diphosphate-L-Fucose | cytosol | 1.1.1.271 | GFUS | 10410995, 2428310, 9603974
Chitinase | H2O + 2 Chitin → 3 Chitobiose | extracellular space | - | CHIT1 or CHIA | 17267599
Transport Reaction | Chitobiose [extracellular space] → Chitobiose [lysosome] | several | - | - | 17267599
Beta-N-Acetylhexosaminidase | H2O + Chitobiose → 2 N-Acetyl-D-Glucosamine | lysosome | 3.2.1.52 | HEXB and OGA and HEXA | 10481922, 2423070, 6219664, 758959
UDP-D-Glucuronate Carboxy-Lyase (UDP-D-Xylose-Forming) | H+ + Uridine-5'-Diphosphate-Glucuronate → CO2 + Uridine-5'-Diphosphate-Alpha-D-Xylose | endoplasmic reticulum | 4.1.1.35 | UXS1 | 11877387

Subsystem: Aminosugar metabolism